One subsystem of tyr_ana (SBRG/MetPath), a genome-scale metabolic model of Escherichia coli str. K-12 substr. MG1655: 270 reactions and 7 genes (part 1 of 2).

1. (R)-Propane-1,2-diol transport via diffusion (extracellular to periplasm)
   (R)-Propane-1,2-diol [extracellular space] ⇌ (R)-Propane-1,2-diol [periplasm]
   Genes: phoE or ompF or ompN or ompC

2. (S)-Propane-1,2-diol transport via diffusion (extracellular to periplasm)
   (S)-Propane-1,2-diol [extracellular space] ⇌ (S)-Propane-1,2-diol [periplasm]
   Genes: phoE or ompF or ompN or ompC

3. 23cAMP transport via diffusion (extracellular to periplasm)
   2',3'-Cyclic AMP [extracellular space] ⇌ 2',3'-Cyclic AMP [periplasm]
   Genes: phoE or ompF or ompN or ompC

4. 23cCMP transport via diffusion (extracellular to periplasm)
   2',3'-Cyclic CMP [extracellular space] ⇌ 2',3'-Cyclic CMP [periplasm]
   Genes: phoE or ompF or ompN or ompC

5. 23cGMP transport via diffusion (extracellular to periplasm)
   2',3'-Cyclic GMP [extracellular space] ⇌ 2',3'-Cyclic GMP [periplasm]
   Genes: phoE or ompF or ompN or ompC

6. 23cUMP transport via diffusion (extracellular to periplasm)
   2',3'-Cyclic UMP [extracellular space] ⇌ 2',3'-Cyclic UMP [periplasm]
   Genes: phoE or ompF or ompN or ompC

7. 2,3-diaminopropionate transport via diffusion
   2,3-diaminopropionate [extracellular space] ⇌ 2,3-diaminopropionate [periplasm]
   Genes: phoE or ompF or ompN or ompC

8. Meso-2,6-Diaminoheptanedioate transport via diffusion (extracellular to periplasm)
   Meso-2,6-Diaminoheptanedioate [extracellular space] ⇌ Meso-2,6-Diaminoheptanedioate [periplasm]
   Genes: phoE or ompF or ompN or ompC

9. Dihydroxyphenylacetaldehyde transport via diffusion (extracellular to periplasm)
   3,4-Dihydroxyphenylacetaldehyde [extracellular space] ⇌ 3,4-Dihydroxyphenylacetaldehyde [periplasm]
   Genes: phoE or ompF or ompN or ompC

10. 3AMP transport via diffusion (extracellular to periplasm)
   3'-AMP [extracellular space] ⇌ 3'-AMP [periplasm]
   Genes: phoE or ompF or ompN or ompC

11. 3CMP transport via diffusion (extracellular to periplasm)
   3'-cmp [extracellular space] ⇌ 3'-cmp [periplasm]
   Genes: phoE or ompF or ompN or ompC

12. 3GMP transport via diffusion (extracellular to periplasm)
   3'-GMP [extracellular space] ⇌ 3'-GMP [periplasm]
   Genes: ompF or ompN or ompC or phoE

13. 3-hydroxypropionate transport via diffusion (extracellular to periplasm)
   3-Hydroxypropanoate [extracellular space] ⇌ 3-Hydroxypropanoate [periplasm]
   Genes: ompN or ompF or ompC or phoE

14. LalaDgluMdap (tripeptide) transport via diffusion (extracellular to periplasm)
   L-alanine-D-glutamate-meso-2,6-diaminoheptanedioate [extracellular space] ⇌ L-alanine-D-glutamate-meso-2,6-diaminoheptanedioate [periplasm]
   Genes: phoE or ompF or ompN or ompC

15. 3UMP transport via diffusion (extracellular to periplasm)
   3'-UMP [extracellular space] ⇌ 3'-UMP [periplasm]
   Genes: phoE or ompF or ompN or ompC

16. 4-hydroxyphenylacetaldehyde transport via diffusion (extracellular to periplasm)
   4-Hydroxyphenylacetaldehyde [extracellular space] ⇌ 4-Hydroxyphenylacetaldehyde [periplasm]
   Genes: phoE or ompF or ompN or ompC

17. LalaDgluMdapDala (pentapeptide) transport via diffusion (extracellular to periplasm)
   L-alanine-D-glutamate-meso-2,6-diaminoheptanedioate-D-alanine [extracellular space] ⇌ L-alanine-D-glutamate-meso-2,6-diaminoheptanedioate-D-alanine [periplasm]
   Genes: phoE or ompF or ompN or ompC

18. 5-Dehydro-D-gluconate transport via diffusion (extracellular to periplasm)
   5-Dehydro-D-gluconate [extracellular space] ⇌ 5-Dehydro-D-gluconate [periplasm]
   Genes: phoE or ompF or ompC or ompN

19. 5-Methylthio-D-ribose transport via proton diffusion (extracellular to periplasm)
   5-Methylthio-D-ribose [extracellular space] ⇌ 5-Methylthio-D-ribose [periplasm]
   Genes: ompN or ompF or ompC or phoE

20. 4-aminobutyrate transport via diffusion (extracellular to periplasm)
   4-Aminobutanoate [extracellular space] ⇌ 4-Aminobutanoate [periplasm]
   Genes: phoE or ompF or ompN or ompC

21. Acetoacetate transport via diffusion (extracellular to periplasm)
   Acetoacetate [extracellular space] ⇌ Acetoacetate [periplasm]
   Genes: phoE or ompF or ompN or ompC

22. Acetaldehyde transport via diffusion (extracellular to periplasm)
   Acetaldehyde [extracellular space] ⇌ Acetaldehyde [periplasm]
   Genes: phoE or ompF or ompN or ompC

23. N-acetyl-D-galactosamine 1-phosphate transport via diffusion (extracellular to periplasm)
   N-Acetyl-D-galactosamine 1-phosphate [extracellular space] ⇌ N-Acetyl-D-galactosamine 1-phosphate [periplasm]
   Genes: phoE or ompF or ompN or ompC

24. N-acetyl-D-galactosamine transport via diffusion (extracellular to periplasm)
   N-Acetyl-D-galactosamine [extracellular space] ⇌ N-Acetyl-D-galactosamine [periplasm]
   Genes: phoE or ompF or ompN or ompC

25. N-acetyl-D-glucosamine 1-phosphate transport via diffusion (extracellular to periplasm)
   N-Acetyl-D-glucosamine 1-phosphate [extracellular space] ⇌ N-Acetyl-D-glucosamine 1-phosphate [periplasm]
   Genes: phoE or ompF or ompN or ompC

26. N-Acetyl-D-glucosamine transport via diffusion (extracellular to periplasm)
   N-Acetyl-D-glucosamine [extracellular space] ⇌ N-Acetyl-D-glucosamine [periplasm]
   Genes: phoE or ompF or ompN or ompC

27. N-acetyl-D-mannosamine transport via diffusion (extracellular to periplasm)
   N-Acetyl-D-mannosamine [extracellular space] ⇌ N-Acetyl-D-mannosamine [periplasm]
   Genes: phoE or ompF or ompN or ompC

28. N-acetylmuramate transport via diffusion (extracellular to periplasm)
   N-Acetylmuramate [extracellular space] → N-Acetylmuramate [periplasm]
   Genes: phoE or ompF or ompN or ompC

29. O-Acetyl-L-serine transport via diffusion (extracellular to periplasm)
   O-Acetyl-L-serine [extracellular space] ⇌ O-Acetyl-L-serine [periplasm]
   Genes: ompN or ompC or phoE or ompF

30. Acetate transport via diffusion (extracellular to periplasm)
   Acetate [extracellular space] ⇌ Acetate [periplasm]
   Genes: phoE or ompF or ompN or ompC

31. Adenine transport via diffusion (extracellular to periplasm)
   Adenine [extracellular space] ⇌ Adenine [periplasm]
   Genes: phoE or ompF or ompN or ompC

32. Agmatine transport via diffusion (extracellular to periplasm)
   Agmatine [extracellular space] ⇌ Agmatine [periplasm]
   Genes: phoE or ompF or ompN or ompC

33. Alpha-ketoglutarate transport via diffusion (extracellular to periplasm)
   2-Oxoglutarate [extracellular space] ⇌ 2-Oxoglutarate [periplasm]
   Genes: phoE or ompF or ompN or ompC

34. D-alanyl-D-alanine (DalaDala) transport via diffusion (extracellular to periplasm)
   D-Alanyl-D-alanine [extracellular space] ⇌ D-Alanyl-D-alanine [periplasm]
   Genes: phoE or ompF or ompN or ompC

35. L-alanine transport via diffusion (extracellular to periplasm)
   L-Alanine [extracellular space] ⇌ L-Alanine [periplasm]
   Genes: phoE or ompF or ompN or ompC

36. Allantoin transport via diffusion (extracellular to periplasm)
   Allantoin [extracellular space] ⇌ Allantoin [periplasm]
   Genes: phoE or ompF or ompN or ompC

37. Allose transport via diffusion (extracellular to periplasm)
   D-Allose [extracellular space] ⇌ D-Allose [periplasm]
   Genes: phoE or ompF or ompN or ompC

38. AMP transport via diffusion (extracellular to periplasm)
   AMP [extracellular space] ⇌ AMP [periplasm]
   Genes: ompC or ompF or ompN or phoE

39. GlcNAc-anhMurNAc transport via diffusion (extracellular to periplasm)
   N-Acetyl-D-glucosamine(anhydrous)N-Acetylmuramic acid [extracellular space] ⇌ N-Acetyl-D-glucosamine(anhydrous)N-Acetylmuramic acid [periplasm]
   Genes: phoE or ompF or ompN or ompC

40. Arbutin transport via diffusion (extracellular to periplasm)
   Arbutin [extracellular space] → Arbutin [periplasm]
   Genes: ompC or ompN or phoE or ompF

41. L-arabinose transport via diffusion (extracellular to periplasm)
   L-Arabinose [extracellular space] ⇌ L-Arabinose [periplasm]
   Genes: phoE or ompF or ompN or ompC

42. L-arginine transport via diffusion (extracellular to periplasm)
   L-Arginine [extracellular space] ⇌ L-Arginine [periplasm]
   Genes: phoE or ompF or ompN or ompC

43. L-ascorbate transport via diffusion (extracellular to periplasm)
   L-Ascorbate [extracellular space] ⇌ L-Ascorbate [periplasm]
   Genes: phoE or ompF or ompN or ompC

44. L-asparagine transport via diffusion (extracellular to periplasm)
   L-Asparagine [extracellular space] ⇌ L-Asparagine [periplasm]
   Genes: phoE or ompF or ompN or ompC

45. Arsenite transport via diffusion (extracellular to periplasm)
   Arsenite [extracellular space] ⇌ Arsenite [periplasm]
   Genes: phoE or ompF or ompN or ompC

46. L-aspartate transport via diffusion (extracellular to periplasm)
   L-Aspartate [extracellular space] ⇌ L-Aspartate [periplasm]
   Genes: phoE or ompF or ompN or ompC

47. Beta-alanine transport via diffusion (extracellular to periplasm)
   Beta-Alanine [extracellular space] ⇌ Beta-Alanine [periplasm]
   Genes: phoE or ompF or ompN or ompC

48. Biotin transport via diffusion (extracellular to periplasm)
   Biotin [extracellular space] ⇌ Biotin [periplasm]
   Genes: ompC or ompN or phoE or ompF

49. Butanesulfonate transport via diffusion (extracellular to periplasm)
   Butanesulfonate [extracellular space] ⇌ Butanesulfonate [periplasm]
   Genes: phoE or ompF or ompN or ompC

50. Butyrate transport via diffusion (extracellular to periplasm)
   Butyrate (n-C4:0) [extracellular space] ⇌ Butyrate (n-C4:0) [periplasm]
   Genes: phoE or ompF or ompN or ompC

51. Calcium (Ca+2) transport via diffusion (extracellular to periplasm), EC 3.6.3.8
   Calcium [extracellular space] ⇌ Calcium [periplasm]
   Genes: phoE or ompF or ompN or ompC

52. Cadmium (Cd+2) transport via diffusion (extracellular to periplasm)
   Cadmium [extracellular space] ⇌ Cadmium [periplasm]
   Genes: phoE or ompF or ompN or ompC

53. L-Cysteinylglycine transport via diffusion (extracellular to periplasm)
   Cys-Gly [extracellular space] ⇌ Cys-Gly [periplasm]
   Genes: phoE or ompF or ompN or ompC

54. Choline transport via diffusion (extracellular to periplasm)
   Choline [extracellular space] ⇌ Choline [periplasm]
   Genes: phoE or ompF or ompN or ompC

55. Chitobiose transport via diffusion (extracellular to periplasm)
   N,N'-diacetylchitobiose [extracellular space] ⇌ N,N'-diacetylchitobiose [periplasm]
   Genes: ompC or ompF or ompN or phoE

56. Citrate transport via diffusion (extracellular to periplasm)
   Citrate [extracellular space] ⇌ Citrate [periplasm]
   Genes: phoE or ompF or ompN or ompC

57. Chloride (Cl-1) transport via diffusion (extracellular to periplasm)
   Chloride [extracellular space] ⇌ Chloride [periplasm]
   Genes: phoE or ompF or ompN or ompC

58. CMP transport via diffusion (extracellular to periplasm)
   CMP [extracellular space] ⇌ CMP [periplasm]
   Genes: phoE or ompF or ompN or ompC

59. Chloramphenicol transport via diffusion (extracellular to periplasm)
   Chloramphenicol [extracellular space] ⇌ Chloramphenicol [periplasm]
   Genes: ompN or ompC or ompF or phoE

60. CO2 transport via diffusion (extracellular to periplasm)
   CO2 [extracellular space] ⇌ CO2 [periplasm]
   Genes: phoE or ompF or ompN or ompC

61. Cobalt (Co+2) transport via diffusion (extracellular to periplasm)
   Co2+ [extracellular space] ⇌ Co2+ [periplasm]
   Genes: phoE or ompF or ompN or ompC

62. D-carnitine transport via diffusion (extracellular to periplasm)
   D-Carnitine [extracellular space] ⇌ D-Carnitine [periplasm]
   Genes: ompN or ompC or ompF or phoE

63. L-carnitine transport via diffusion (extracellular to periplasm)
   L-Carnitine [extracellular space] ⇌ L-Carnitine [periplasm]
   Genes: phoE or ompF or ompN or ompC

64. Cytosine transport via diffusion (extracellular to periplasm)
   Cytosine [extracellular space] ⇌ Cytosine [periplasm]
   Genes: phoE or ompF or ompN or ompC

65. Copper (Cu+2) transport via diffusion (extracellular to periplasm)
   Cu2+ [extracellular space] ⇌ Cu2+ [periplasm]
   Genes: ompC or phoE or ompF or ompN

66. Copper (Cu+1) transport via diffusion (extracellular to periplasm)
   Cu+ [extracellular space] ⇌ Cu+ [periplasm]
   Genes: phoE or ompF or ompN or ompC

67. Cyanide transport via diffusion (extracellular to periplasm)
   Hydrogen cyanide [extracellular space] ⇌ Hydrogen cyanide [periplasm]
   Genes: phoE or ompF or ompN or ompC

68. Cyanate transport via diffusion (extracellular to periplasm)
   Cyanate [extracellular space] ⇌ Cyanate [periplasm]
   Genes: phoE or ompF or ompN or ompC

69. D-cysteine transport via diffusion (extracellular to periplasm)
   D-Cysteine [extracellular space] ⇌ D-Cysteine [periplasm]
   Genes: phoE or ompF or ompN or ompC

70. L-cysteine transport via diffusion (extracellular to periplasm)
   L-Cysteine [extracellular space] ⇌ L-Cysteine [periplasm]
   Genes: phoE or ompF or ompN or ompC

71. Cytidine transport via diffusion (extracellular to periplasm)
   Cytidine [extracellular space] ⇌ Cytidine [periplasm]
   Genes: phoE or ompF or ompN or ompC

72. D-lactate transport via diffusion (extracellular to periplasm)
   D-Lactate [extracellular space] ⇌ D-Lactate [periplasm]
   Genes: phoE or ompF or ompN or ompC

73. D-Alanine transport via diffusion (extracellular to periplasm)
   D-Alanine [extracellular space] ⇌ D-Alanine [periplasm]
   Genes: phoE or ompF or ompN or ompC

74. DAMP transport via diffusion (extracellular to periplasm)
   DAMP [extracellular space] ⇌ DAMP [periplasm]
   Genes: phoE or ompF or ompN or ompC

75. 1,5-Diaminopentane transport via diffusion (extracellular to periplasm)
   1,5-Diaminopentane [extracellular space] ⇌ 1,5-Diaminopentane [periplasm]
   Genes: phoE or ompF or ompN or ompC

76. Decanoate transport via diffusion (extracellular to periplasm)
   Decanoate (n-C10:0) [extracellular space] ⇌ Decanoate (n-C10:0) [periplasm]
   Genes: phoE or ompF or ompN or ompC

77. DCMP transport via diffusion (extracellular to periplasm)
   DCMP [extracellular space] ⇌ DCMP [periplasm]
   Genes: phoE or ompF or ompN or ompC

78. 2-dehydro-3-deoxy-D-gluconate transport via diffusion (extracellular to periplasm)
   2-Dehydro-3-deoxy-D-gluconate [extracellular space] ⇌ 2-Dehydro-3-deoxy-D-gluconate [periplasm]
   Genes: ompF or ompN or ompC or phoE

79. DGMP transport via diffusion (extracellular to periplasm)
   DGMP [extracellular space] ⇌ DGMP [periplasm]
   Genes: phoE or ompF or ompN or ompC

80. Deoxyguanosine transport via diffusion (extracellular to periplasm)
   Deoxyguanosine [extracellular space] ⇌ Deoxyguanosine [periplasm]
   Genes: phoE or ompF or ompN or ompC

81. Dihydroxyacetone transport via diffusion (extracellular to periplasm)
   Dihydroxyacetone [extracellular space] ⇌ Dihydroxyacetone [periplasm]
   Genes: phoE or ompF or ompN or ompC

82. DIMP transport via diffusion (extracellular to periplasm)
   DIMP [extracellular space] ⇌ DIMP [periplasm]
   Genes: phoE or ompF or ompN or ompC

83. Deoxyinosine transport via diffusion (extracellular to periplasm)
   Deoxyinosine [extracellular space] ⇌ Deoxyinosine [periplasm]
   Genes: phoE or ompF or ompN or ompC

84. Dimethyl sulfoxide transport via diffusion (extracellular to periplasm)
   Dimethyl sulfoxide [extracellular space] ⇌ Dimethyl sulfoxide [periplasm]
   Genes: phoE or ompF or ompN or ompC

85. Dimethyl sulfide transport via diffusion (extracellular to periplasm)
   Dimethyl sulfide [extracellular space] ⇌ Dimethyl sulfide [periplasm]
   Genes: phoE or ompF or ompN or ompC

86. Dopamine transport via diffusion (extracellular to periplasm)
   Dopamine [extracellular space] ⇌ Dopamine [periplasm]
   Genes: phoE or ompF or ompN or ompC

87. Doxorubicin transport via diffusion (extracellular to periplasm)
   Doxorubicin [extracellular space] ⇌ Doxorubicin [periplasm]
   Genes: ompN or ompC or ompF or phoE

88. D-serine transport via diffusion (extracellular to periplasm)
   D-Serine [extracellular space] ⇌ D-Serine [periplasm]
   Genes: phoE or ompF or ompN or ompC

89. DTMP transport via diffusion (extracellular to periplasm)
   DTMP [extracellular space] ⇌ DTMP [periplasm]
   Genes: phoE or ompF or ompN or ompC

90. DUMP transport via diffusion (extracellular to periplasm)
   DUMP [extracellular space] ⇌ DUMP [periplasm]
   Genes: phoE or ompF or ompN or ompC

91. Ethanolamine transport via diffusion (extracellular)
   Ethanolamine [extracellular space] ⇌ Ethanolamine [periplasm]
   Genes: phoE or ompF or ompN or ompC

92. Ethanesulfonate transport via diffusion (extracellular to periplasm)
   Ethanesulfonate [extracellular space] ⇌ Ethanesulfonate [periplasm]
   Genes: phoE or ompF or ompN or ompC

93. Ethanol transport via diffusion (extracellular to periplasm)
   Ethanol [extracellular space] ⇌ Ethanol [periplasm]
   Genes: phoE or ompF or ompN or ompC

94. Fructose 6-phosphate transport via diffusion (extracellular to periplasm)
   D-Fructose 6-phosphate [extracellular space] ⇌ D-Fructose 6-phosphate [periplasm]
   Genes: phoE or ompF or ompN or ompC

95. Formaldehyde transport via diffusion (extracellular to periplasm)
   Formaldehyde [extracellular space] ⇌ Formaldehyde [periplasm]
   Genes: phoE or ompF or ompN or ompC

96. Iron (II) transport via diffusion (extracellular to periplasm)
   Fe2+ [extracellular space] ⇌ Fe2+ [periplasm]
   Genes: phoE or ompF or ompN or ompC

97. Iron (III) transport via diffusion (extracellular to periplasm)
   Fe3+ [extracellular space] ⇌ Fe3+ [periplasm]
   Genes: phoE or ompF or ompN or ompC

98. Formate transport via diffusion (extracellular to periplasm)
   Formate [extracellular space] ⇌ Formate [periplasm]
   Genes: phoE or ompF or ompN or ompC

99. Fructoselysine transporter via diffusion (extracellular)
   Fructoselysine [extracellular space] ⇌ Fructoselysine [periplasm]
   Genes: phoE or ompF or ompN or ompC

100. D-fructuronate transport via diffusion (extracellular)
   D-Fructuronate [extracellular space] ⇌ D-Fructuronate [periplasm]
   Genes: phoE or ompF or ompN or ompC

101. D-fructose transport via diffusion (extracellular to periplasm)
   D-Fructose [extracellular space] ⇌ D-Fructose [periplasm]
   Genes: phoE or ompF or ompN or ompC

102. L-fucose transport via diffusion (extracellular to periplasm)
   L-Fucose [extracellular space] ⇌ L-Fucose [periplasm]
   Genes: phoE or ompF or ompN or ompC

103. Fumarate transport via diffusion (extracellular to periplasm)
   Fumarate [extracellular space] ⇌ Fumarate [periplasm]
   Genes: phoE or ompF or ompN or ompC

104. Fusidic acid transport via diffusion (extracellular to periplasm)
   Fusidic acid [extracellular space] ⇌ Fusidic acid [periplasm]
   Genes: ompN or ompC or ompF or phoE

105. D-glucose 1-phosphate transport via diffusion
   D-Glucose 1-phosphate [extracellular space] ⇌ D-Glucose 1-phosphate [periplasm]
   Genes: phoE or ompF or ompN or ompC

106. Glycero-3-phosphocholine transport via diffusion (extracellular to periplasm)
   Sn-Glycero-3-phosphocholine [extracellular space] ⇌ Sn-Glycero-3-phosphocholine [periplasm]
   Genes: phoE or ompF or ompN or ompC

107. Glycero-3-phosphoethanolamine transport via diffusion (extracellular to periplasm)
   Sn-Glycero-3-phosphoethanolamine [extracellular space] ⇌ Sn-Glycero-3-phosphoethanolamine [periplasm]
   Genes: ompF or ompN or ompC or phoE

108. Glycerophoglycerol transport via diffusion (extracellular to periplasm)
   Glycerophosphoglycerol [extracellular space] ⇌ Glycerophosphoglycerol [periplasm]
   Genes: phoE or ompF or ompN or ompC

109. Glycero-3-phospho-1-inositol transport via diffusion (extracellular to periplasm)
   Sn-Glycero-3-phospho-1-inositol [extracellular space] ⇌ Sn-Glycero-3-phospho-1-inositol [periplasm]
   Genes: phoE or ompF or ompN or ompC

110. Glycerophosphserine transport via diffusion (extracellular to periplasm)
   Glycerophosphoserine [extracellular space] ⇌ Glycerophosphoserine [periplasm]
   Genes: phoE or ompF or ompN or ompC

111. Glucose 6-phosphate transport via diffusion (extracellular to periplasm)
   D-Glucose 6-phosphate [extracellular space] ⇌ D-Glucose 6-phosphate [periplasm]
   Genes: phoE or ompF or ompN or ompC

112. D-galactose 1-phosphate transport via diffusion (extracellular to periplasm)
   Alpha-D-Galactose 1-phosphate [extracellular space] ⇌ Alpha-D-Galactose 1-phosphate [periplasm]
   Genes: phoE or ompF or ompN or ompC

113. Beta D-galactose transport via diffusion (extracellular to periplasm)
   Beta D-Galactose [extracellular space] ⇌ Beta D-Galactose [periplasm]
   Genes: phoE or ompF or ompN or ompC

114. L-galactonate transport via diffusion (extracellular to periplasm)
   L-Galactonate [extracellular space] ⇌ L-Galactonate [periplasm]
   Genes: ompC or ompN or ompF or phoE

115. D-galactonate transport via diffusion (extracellular to periplasm)
   D-Galactonate [extracellular space] ⇌ D-Galactonate [periplasm]
   Genes: phoE or ompF or ompN or ompC

116. D-galactarte transport via diffusion (extracellular to periplasm)
   D-Galactarate [extracellular space] ⇌ D-Galactarate [periplasm]
   Genes: phoE or ompF or ompN or ompC

117. Galactitol transport via diffusion (extracellular to periplasm)
   Galactitol [extracellular space] ⇌ Galactitol [periplasm]
   Genes: phoE or ompF or ompN or ompC

118. D-galacturonate transport via diffusion (extracellular to periplasm)
   D-Galacturonate [extracellular space] ⇌ D-Galacturonate [periplasm]
   Genes: phoE or ompF or ompN or ompC

119. D-galactose transport via diffusion (extracellular to periplasm)
   D-Galactose [extracellular space] ⇌ D-Galactose [periplasm]
   Genes: phoE or ompF or ompN or ompC

120. D-glucosamine 6-phosphate transport via diffusion (extracellular to periplasm)
   D-Glucosamine 6-phosphate [extracellular space] ⇌ D-Glucosamine 6-phosphate [periplasm]
   Genes: phoE or ompF or ompN or ompC

121. D-glucosamine transport via diffusion (extracellular to periplasm)
   D-Glucosamine [extracellular space] ⇌ D-Glucosamine [periplasm]
   Genes: phoE or ompF or ompN or ompC

122. Gamma-butyrobetaine transport via diffusion (extracellular to periplasm)
   Gamma-butyrobetaine [extracellular space] ⇌ Gamma-butyrobetaine [periplasm]
   Genes: phoE or ompF or ompN or ompC

123. GDP transport via diffusion (extracellular to periplasm)
   GDP [extracellular space] ⇌ GDP [periplasm]
   Genes: ompN or ompC or ompF or phoE

124. D-gluconate transport via diffusion (extracellular to periplasm)
   D-Gluconate [extracellular space] ⇌ D-Gluconate [periplasm]
   Genes: phoE or ompF or ompN or ompC

125. D-glucarate transport via diffusion (extracellular to periplasm)
   D-Glucarate [extracellular space] ⇌ D-Glucarate [periplasm]
   Genes: phoE or ompF or ompN or ompC

126. D-glucuronate 1-phosphate transport via diffusion (extracellular to periplasm)
   D-Glucuronate 1-phosphate [extracellular space] ⇌ D-Glucuronate 1-phosphate [periplasm]
   Genes: phoE or ompF or ompN or ompC

127. D-glucuronat transport via diffusion (extracellular to periplasm)
   D-Glucuronate [extracellular space] ⇌ D-Glucuronate [periplasm]
   Genes: phoE or ompF or ompN or ompC

128. Glucose transport via diffusion (extracellular to periplasm)
   D-Glucose [extracellular space] ⇌ D-Glucose [periplasm]
   Genes: phoE or ompF or ompN or ompC

129. L-glutamine transport via diffusion (extracellular to periplasm)
   L-Glutamine [extracellular space] ⇌ L-Glutamine [periplasm]
   Genes: phoE or ompF or ompN or ompC

130. L-glutamate transport via diffusion (extracellular to periplasm)
   L-Glutamate [extracellular space] ⇌ L-Glutamate [periplasm]
   Genes: phoE or ompF or ompN or ompC

131. Glyceraldehyde transport via diffusion (extracellular to periplasm)
   D-Glyceraldehyde [extracellular space] ⇌ D-Glyceraldehyde [periplasm]
   Genes: phoE or ompF or ompN or ompC

132. Glycine betaine transport via diffusion (extracellular to periplasm)
   Glycine betaine [extracellular space] ⇌ Glycine betaine [periplasm]
   Genes: phoE or ompF or ompN or ompC

133. Glycerol-2-phosphate transport via diffusion (extracellular to periplasm)
   Glycerol 2-phosphate [extracellular space] ⇌ Glycerol 2-phosphate [periplasm]
   Genes: ompC or phoE or ompF or ompN

Subsystem: Transport, Outer Membrane Porin